One subsystem of iHsaEC21_CLEAN_with_HMPV_VBOF (MSBIDynamics/HMPV-Host-VBOF), a genome-scale metabolic model of an organism or community that the file does not name: 33 reactions.
The model file names no subsystems; reactions are grouped by the subsystem or pathway that their identifiers have in BiGG, VMH, KEGG or MetaCyc, so a group may be only a fragment of its pathway.

1. acetoacetate intracellular transport unknown mechanism
   Acetoacetate [CCO-CYTOSOL] <-> Acetoacetate [CCO-PEROX-LUM]

2. acetaldehyde peroxisomal diffusion
   acetaldehyde [CCO-PEROX-LUM] <-> acetaldehyde [CCO-CYTOSOL]

3. ADP transporter, peroxisomal
   ADP [CCO-CYTOSOL] <-> ADP [CCO-PEROX-LUM]

4. fatty acid intracellular transport
   C20:4-CoA [CCO-CYTOSOL] <-> C20:4-CoA [CCO-PEROX-LUM]

5. ATP transporter, peroxisomal
   ATP [CCO-CYTOSOL] <-> ATP [CCO-PEROX-LUM]

6. fatty acid intracellular transport
   cervonyl coenzyme A [CCO-CYTOSOL] <-> cervonyl coenzyme A [CCO-PEROX-LUM]

7. fatty acid intracellular transport
   clupanodonyl CoA [CCO-CYTOSOL] <-> clupanodonyl CoA [CCO-PEROX-LUM]

8. CO2 peroxisomal transport
   CO2 [CCO-CYTOSOL] <-> CO2 [CCO-PEROX-LUM]

9. coenzyme A transport, peroxisomal
   CoA [CCO-CYTOSOL] <-> CoA [CCO-PEROX-LUM]

10. carnitine-acetylcarnitine carrier, peroxisomal
   O-Acetylcarnitine [CCO-PEROX-LUM] + L-carnitine [CCO-CYTOSOL] -> L-Carnitine [CCO-PEROX-LUM] + O-acetyl-L-carnitine [CCO-CYTOSOL]

11. fatty acid intracellular transport
   docosa-4,7,10,13,16-pentaenoyl coenzyme A [CCO-CYTOSOL] <-> docosa-4,7,10,13,16-pentaenoyl coenzyme A [CCO-PEROX-LUM]

12. ethanol reversible peroxisomal transport
   ethanol [CCO-CYTOSOL] <-> ethanol [CCO-PEROX-LUM]

13. lipid, flip-flop intracellular transport
   Farnesyl diphosphate [CCO-PEROX-LUM] <-> Farnesyl diphosphate [CCO-ER]

14. glyoxylate transport, peroxisomal
   Glyoxylate [CCO-CYTOSOL] <-> Glyoxylate [CCO-PEROX-LUM]

15. glycolate transport into peroxisome
   Glycolate [CCO-CYTOSOL] -> Glycolate [CCO-PEROX-LUM]

16. hdd2coa intracellular transport
   trans-Hexadec-2-enoyl-CoA [CCO-CYTOSOL] <-> trans-Hexadec-2-enoyl-CoA [CCO-PEROX-LUM]

17. fatty acid intracellular transport
   Hexacosanoyl-CoA (n-C26:0CoA) [CCO-CYTOSOL] <-> Hexacosanoyl-CoA (n-C26:0CoA) [CCO-PEROX-LUM]

18. Hydroxymethylglutaryl-CoA reversible peroxisomal transport
   Hydroxymethylglutaryl-CoA [CCO-CYTOSOL] <-> Hydroxymethylglutaryl-CoA [CCO-PEROX-LUM]

19. fatty acid intracellular transport
   lignocericyl coenzyme A [CCO-CYTOSOL] <-> lignocericyl coenzyme A [CCO-PEROX-LUM]

20. NADPH transporter, peroxisome
   NADPH [CCO-CYTOSOL] -> NADPH [CCO-PEROX-LUM]

21. NADP transporter, peroxisome
   NADP+ [CCO-PEROX-LUM] -> NADP+ [CCO-CYTOSOL]

22. fatty acid intracellular transport
   nervonyl coenzyme A [CCO-CYTOSOL] <-> nervonyl coenzyme A [CCO-PEROX-LUM]

23. superoxide anion transport via diffusion (peroxisome)
   Superoxide anion [CCO-CYTOSOL] <-> Superoxide anion [CCO-PEROX-LUM]

24. fatty acid intracellular transport
   Octadecenoyl-CoA (n-C18:1CoA) [CCO-CYTOSOL] <-> Octadecenoyl-CoA (n-C18:1CoA) [CCO-PEROX-LUM]

25. Diphosphate transporter, peroxisome
   Diphosphate [CCO-CYTOSOL] <-> Diphosphate [CCO-PEROX-LUM]

26. pristcoa peroxisomal transport
   pristanoyl coa [CCO-PEROX-LUM] <-> pristanoyl coa [CCO-CYTOSOL]

27. prist peroxisomal transport
   pristanic acid [CCO-PEROX-LUM] <-> pristanic acid [CCO-CYTOSOL]

28. fatty acid intracellular transport
   tetracosahexaenoyl coenzyme A [CCO-CYTOSOL] <-> tetracosahexaenoyl coenzyme A [CCO-PEROX-LUM]

29. fatty acid intracellular transport
   tetracosapentaenoyl coenzyme A, n-3 [CCO-CYTOSOL] <-> tetracosapentaenoyl coenzyme A, n-3 [CCO-PEROX-LUM]

30. fatty acid intracellular transport
   tetracosapentaenoyl coenzyme A, n-6 [CCO-CYTOSOL] <-> tetracosapentaenoyl coenzyme A, n-6 [CCO-PEROX-LUM]

31. fatty acid intracellular transport
   tetracosatetraenoyl coenzyme A [CCO-CYTOSOL] <-> tetracosatetraenoyl coenzyme A [CCO-PEROX-LUM]

32. urate export from peroxisome
   urate [CCO-PEROX-LUM] -> urate [CCO-CYTOSOL]

33. xanthine diffusion in peroxisome
   xanthine [CCO-CYTOSOL] -> xanthine [CCO-PEROX-LUM]

Subsystem: Transport, Peroxisomal